Pathway: Nucleotide metabolism - Streptomyces okerensis
KEGG pathway soke01232
Organism: Streptomyces okerensis (Prokaryotes > Bacteria > Actinomycetota > Streptomyces)
The steps and any description are KEGG's general ones. This genome's genes are matched to them by orthology.
Only part of this genome's gene assignments is listed here.
Class: Pathway map

## Pyrimidine deoxyribonucleotide biosynthesis, UDP => dTTP (module M00938, complete in this genome)
(1) UDP <=> dUDP. Reaction R02018.
(2) dUDP <=> dUTP. ATP + dUDP <=> ADP + dUTP (R02331, EC 2.7.4.6). Catalysed by nucleoside-diphosphate kinase: ndk (ACE1N8_12055).
(3) dUTP => dUMP. dUTP + H2O <=> dUMP + Diphosphate (R02100, EC 3.6.1.23). Catalysed by dUTP diphosphatase: dut (ACE1N8_27010).
(4) dUMP => dTMP. 5,10-Methylenetetrahydrofolate + dUMP + NADPH + H+ <=> Tetrahydrofolate + dTMP + NADP+ (R06613, EC 2.1.1.148). Catalysed by thymidylate synthase (FAD): thyX (ACE1N8_26370).
(5) dTMP => dTDP. ATP + dTMP <=> ADP + dTDP (R02094, EC 2.7.4.9). Catalysed by dTMP kinase: tmk (ACE1N8_19160).
(6) dTDP <=> dTTP. ATP + dTDP <=> ADP + dTTP (R02093, EC 2.7.4.6). Catalysed by nucleoside-diphosphate kinase: ndk.

## Adenine ribonucleotide biosynthesis, IMP => ADP,ATP (module M00049, complete in this genome)
(1) IMP => N6-(1,2-Dicarboxyethyl)-AMP. Reaction R01135.
(2) N6-(1,2-Dicarboxyethyl)-AMP => AMP. N6-(1,2-Dicarboxyethyl)-AMP <=> Fumarate + AMP (R01083, EC 4.3.2.2). Catalysed by adenylosuccinate lyase: purB (ACE1N8_04980).
(3) AMP <=> ADP. Reaction R00127 or R00333.
(4) ADP <=> ATP. ATP + NDP <=> ADP + Nucleoside triphosphate (R00331, EC 2.7.4.6). Catalysed by nucleoside-diphosphate kinase: ndk.

## Guanine ribonucleotide biosynthesis, IMP => GDP,GTP (module M00050, partly present)
(1) IMP => Xanthosine 5'-phosphate. Reaction R01130.
(2) Xanthosine 5'-phosphate => GMP. ATP + Xanthosine 5'-phosphate + Ammonia <=> AMP + Diphosphate + GMP (R01230, EC 6.3.5.2). Catalysed by GMP synthase (glutamine-hydrolysing): guaA (ACE1N8_21495). Alternatively: ATP + Xanthosine 5'-phosphate + L-Glutamine + H2O <=> AMP + Diphosphate + GMP + L-Glutamate (R01231, EC 6.3.5.2). Catalysed by GMP synthase (glutamine-hydrolysing): guaA.
(3) GMP <=> GDP. ATP + GMP <=> ADP + GDP (R00332, EC 2.7.4.8). Catalysed by guanylate kinase: gmk (ACE1N8_05845).
(4) GDP <=> GTP. ATP + GDP <=> ADP + GTP (R00330, EC 2.7.4.6). Catalysed by nucleoside-diphosphate kinase: ndk.

## Deoxyribonucleotide biosynthesis, ADP/GDP/CDP/UDP => dATP/dGTP/dCTP/dUTP (module M00053, partly present)
(1) ADP => dADP. Reaction R02017.
(2) dADP <=> dATP. ATP + dADP <=> ADP + dATP (R01137, EC 2.7.4.6). Catalysed by nucleoside-diphosphate kinase: ndk.
(3) New starting compound: GDP => dGDP. Reaction R02019.
(4) dGDP <=> dGTP. ATP + dGDP <=> ADP + dGTP (R01857, EC 2.7.4.6). Catalysed by nucleoside-diphosphate kinase: ndk.
(5) New starting compound: CDP => dCDP. Reaction R02024.
(6) dCDP <=> dCTP. ATP + dCDP <=> ADP + dCTP (R02326, EC 2.7.4.6). Catalysed by nucleoside-diphosphate kinase: ndk.
(7) New starting compound: UDP <=> dUDP. Reaction R02018.
(8) dUDP <=> dUTP. Reaction R02331 (ndk), as in step 2 of module M00938.

## Pyrimidine ribonucleotide biosynthesis, UMP => UDP/UTP,CDP/CTP (module M00052, partly present)
(1) UMP <=> UDP. ATP + UMP <=> ADP + UDP (R00158, EC 2.7.4.22). Catalysed by uridylate kinase: pyrH (ACE1N8_25985).
(2) UDP <=> UTP. ATP + UDP <=> ADP + UTP (R00156, EC 2.7.4.6). Catalysed by nucleoside-diphosphate kinase: ndk.
(3) UTP => CTP. Reaction R00571 or R00573.
(4) CTP <=> CDP. ATP + CDP <=> ADP + CTP (R00570, EC 2.7.4.6). Catalysed by nucleoside-diphosphate kinase: ndk.

## Further reactions
- Hypoxanthine => IMP. IMP + Diphosphate <=> Hypoxanthine + 5-Phospho-alpha-D-ribose 1-diphosphate (R01132, EC 2.4.2.8). Catalysed by hypoxanthine phosphoribosyltransferase: hpt (ACE1N8_19340).
- Guanine => GMP. GMP + Diphosphate <=> Guanine + 5-Phospho-alpha-D-ribose 1-diphosphate (R01229, EC 2.4.2.8). Catalysed by hypoxanthine phosphoribosyltransferase: hpt.
- dGMP <=> dGDP. ATP + dGMP <=> ADP + dGDP (R02090, EC 2.7.4.8). Catalysed by guanylate kinase: gmk.
- Uracil => UMP. UMP + Diphosphate <=> Uracil + 5-Phospho-alpha-D-ribose 1-diphosphate (R00966, EC 2.4.2.9). Catalysed by uracil phosphoribosyltransferase: upp (ACE1N8_11230), upp (ACE1N8_16870); pyrimidine operon attenuation protein / uracil phosphoribosyltransferase: pyrR (ACE1N8_05890).
- CMP <=> CDP. ATP + CMP <=> ADP + CDP (R00512, EC 2.7.4.25). Catalysed by CMP/dCMP kinase: cmk (ACE1N8_07280).
- dUMP => dUDP. ATP + dUMP <=> ADP + dUDP (R02098, EC 2.7.4.9). Catalysed by dTMP kinase: tmk.
- dCMP <=> dCDP. ATP + dCMP <=> ADP + dCDP (R01665, EC 2.7.4.25). Catalysed by CMP/dCMP kinase: cmk.
- dCTP => dUTP. dCTP + H2O <=> dUTP + Ammonia (R02325, EC 3.5.4.13). Catalysed by dCTP deaminase: dcd (ACE1N8_18335).
- Xanthine => Xanthosine 5'-phosphate. Xanthosine 5'-phosphate + Diphosphate <=> Xanthine + 5-Phospho-alpha-D-ribose 1-diphosphate (R02142, EC 2.4.2.8). Catalysed by hypoxanthine phosphoribosyltransferase: hpt.
- XTP => Xanthosine 5'-phosphate. XTP + H2O <=> Xanthosine 5'-phosphate + Diphosphate (R02720, EC 3.6.1.66). Catalysed by XTP/dITP diphosphohydrolase: rdgB (ACE1N8_13575).
- dIDP <=> dITP. ATP + dIDP <=> ADP + dITP (R03530, EC 2.7.4.6). Catalysed by nucleoside-diphosphate kinase: ndk.
- dITP => 2'-Deoxyinosine 5'-phosphate. dITP + H2O <=> 2'-Deoxyinosine 5'-phosphate + Diphosphate (R03531, EC 3.6.1.66). Catalysed by XTP/dITP diphosphohydrolase: rdgB.
- IDP <=> ITP. ATP + IDP <=> ADP + ITP (R00722, EC 2.7.4.6). Catalysed by nucleoside-diphosphate kinase: ndk.

## Modules complete in this genome
- Adenine ribonucleotide biosynthesis, IMP => ADP,ATP (M00049)
- Pyrimidine deoxyribonucleotide biosynthesis, UDP => dTTP (M00938)
